blankName (saracardoso/Metabolic_Models): O-glycan metabolism
Organism: Homo sapiens
19 reactions and 33 genes.

reaction | equation | compartment | EC | gene rule | PMID
MAR07197 | [protein] + serine => [protein]-L-serine + H2O | cytosol | - | - | - Closed in the default model.
MAR07436 | [protein]-L-serine + UDP-N-acetyl-D-galactosamine => H+ + Tn-antigen + UDP | Golgi apparatus | 2.4.1.41 | GALNT16 or GALNTL5 or GALNT7 or GALNT18 or GALNT3 or GALNT12 or GALNT8 or GALNT15 or GALNT5 or GALNT6 or GALNT1 or GALNT2 or GALNT13 or GALNT14 or GALNT10 or GALNTL6 or GALNT11 or GALNT9 or GALNT17 or GALNT4 or POC1B-GALNT4 | -
MAR07174 | Tn-antigen + UDP-N-acetylglucosamine => core 3 + H+ + UDP | Golgi apparatus | 2.4.1.147 | B3GNT6 | - Closed in the default model.
MAR07175 | core 3 + UDP-N-acetylglucosamine => core 4 + H+ + UDP | Golgi apparatus | 2.4.1.148 | GCNT3 or B3GNT6 | - Closed in the default model.
MAR07180 | Tn-antigen + UDP-N-acetylglucosamine => G00031 + H+ + UDP | Golgi apparatus | 2.4.1.102 | GCNT3 or GCNT4 or GCNT1 | -
MAR07181 | G00031 + UDP-galactose => G00032 + H+ + UDP | Golgi apparatus | 2.4.1.- | B4GALT5 | -
MAR07183 | CMP-N-acetylneuraminate + Tn-antigen => CMP + H+ + sialyl-Tn antigen | Golgi apparatus | 2.4.99.3 | ST6GALNAC1 | -
MAR07438 | Tn-antigen + UDP-galactose => H+ + T-antigen + UDP | Golgi apparatus | 2.4.1.122 | C1GALT1 or C1GALT1C1 | -
MAR07171 | CMP-N-acetylneuraminate + T-antigen => CMP + H+ + sialyl-T antigen | Golgi apparatus | 2.4.99.4 | ST3GAL1 or ST3GAL4 or ST3GAL2 | -
MAR07172 | CMP-N-acetylneuraminate + sialyl-T antigen => CMP + disialyl-T antigen + H+ | Golgi apparatus | 2.4.99.3 | ST6GALNAC1 | -
MAR07440 | T-antigen + UDP-N-acetylglucosamine => core 2 + H+ + UDP | Golgi apparatus | 2.4.1.102 | GCNT3 or GCNT4 or GCNT1 | - Closed in the default model.
MAR08255 | core 2 + UDP-N-acetylglucosamine => glcnac-alpha-1,4-core 2 + H+ + UDP | Golgi apparatus | 2.4.1.- | A4GNT | - Closed in the default model.
MAR08254 | T-antigen + UDP-N-acetylglucosamine => glcnac-alpha-1,4-core 1 + H+ + UDP | Golgi apparatus | 2.4.1.- | A4GNT | - Closed in the default model.
MAR08256 | Tn-antigen + UDP-N-acetyl-D-galactosamine => core 5 + H+ + UDP | Golgi apparatus | - | - | - Closed in the default model.
MAR08257 | Tn-antigen + UDP-N-acetylglucosamine => core 6 + H+ + UDP | Golgi apparatus | - | GCNT1 | -
MAR08258 | core 6 + UDP-galactose => F1alpha + H+ + UDP | Golgi apparatus | - | - | -
MAR08260 | Tn-antigen + UDP-N-acetyl-D-galactosamine => core 7 + H+ + UDP | Golgi apparatus | - | - | - Closed in the default model.
MAR08261 | Tn-antigen + UDP-galactose => core 8 + H+ + UDP | Golgi apparatus | - | - | - Closed in the default model.
Galnac Transferase, Golgi Apparatus | UDP-N-acetyl-D-galactosamine + Protein-Linked Serine Or Threonine Residue (O-Glycosylation Site) => H+ + Tn-antigen + UDP | Golgi apparatus | 2.4.1.41 | GALNT7 or GALNT3 or GALNT12 or GALNT8 or GALNT15 or GALNT5 or GALNT6 or GALNT1 or GALNT2 or GALNT13 or GALNT14 or GALNT10 or GALNT11 or GALNT9 or GALNT4 | 10767557, 12417297, 12507512, 12634319, 15147861, 9765313 Closed in the default model.